Transport, ER membrane to cell envelope in Yarrowia lipolytica CLIB122
Subsystem of blankName (bioengtaltech/eciYali5-GEM), a genome-scale metabolic model of Yarrowia lipolytica CLIB122. It holds 22 reactions.

- 1-phosphatidyl-1D-myo-inositol [endoplasmic reticulum membrane] => 1-phosphatidyl-1D-myo-inositol [cell envelope]. 1-phosphatidyl-1D-myo-inositol transport, ER membrane-cell envelope, no gene assigned.
- 1-phosphatidyl-1D-myo-inositol [cell envelope] => 1-phosphatidyl-1D-myo-inositol [endoplasmic reticulum membrane]. 1-phosphatidyl-1D-myo-inositol transport, ER membrane-cell envelope (reversible), no gene assigned.
- phosphatidylcholine [endoplasmic reticulum membrane] => phosphatidylcholine [cell envelope]. phosphatidylcholine transport, ER membrane-cell envelope, no gene assigned.
- phosphatidylcholine [cell envelope] => phosphatidylcholine [endoplasmic reticulum membrane]. phosphatidylcholine transport, ER membrane-cell envelope (reversible), no gene assigned.
- phosphatidylethanolamine [endoplasmic reticulum membrane] => phosphatidylethanolamine [cell envelope]. phosphatidylethanolamine transport, ER membrane-cell envelope, no gene assigned.
- phosphatidylethanolamine [cell envelope] => phosphatidylethanolamine [endoplasmic reticulum membrane]. phosphatidylethanolamine transport, ER membrane-cell envelope (reversible), no gene assigned.
- phosphatidyl-L-serine [endoplasmic reticulum membrane] => phosphatidyl-L-serine [cell envelope]. phosphatidyl-L-serine transport, ER membrane-cell envelope, no gene assigned.
- phosphatidyl-L-serine [cell envelope] => phosphatidyl-L-serine [endoplasmic reticulum membrane]. phosphatidyl-L-serine transport, ER membrane-cell envelope (reversible), no gene assigned.
- lignoceric acid [cell envelope] => lignoceric acid [endoplasmic reticulum membrane]. lignoceric acid transport, cell envelope-ER membrane, no gene assigned.
- lignoceric acid [endoplasmic reticulum membrane] => lignoceric acid [cell envelope]. lignoceric acid transport, cell envelope-ER membrane (reversible), no gene assigned.
- cerotic acid [cell envelope] => cerotic acid [endoplasmic reticulum membrane]. cerotic acid transport, cell envelope-ER membrane, no gene assigned.
- cerotic acid [endoplasmic reticulum membrane] => cerotic acid [cell envelope]. cerotic acid transport, cell envelope-ER membrane (reversible), no gene assigned.
- phosphatidate [cell envelope] => phosphatidate [endoplasmic reticulum membrane]. phosphatidate transport, cell envelope-ER membrane, no gene assigned.
- phosphatidate [endoplasmic reticulum membrane] => phosphatidate [cell envelope]. phosphatidate transport, cell envelope-ER membrane (reversible), no gene assigned.
- 1-phosphatidyl-1D-myo-inositol 4-phosphate [cell envelope] => 1-phosphatidyl-1D-myo-inositol 4-phosphate [endoplasmic reticulum membrane]. 1-phosphatidyl-1D-myo-inositol 4-phosphate transport, cell envelope-ER membrane, no gene assigned.
- 1-phosphatidyl-1D-myo-inositol 4-phosphate [endoplasmic reticulum membrane] => 1-phosphatidyl-1D-myo-inositol 4-phosphate [cell envelope]. 1-phosphatidyl-1D-myo-inositol 4-phosphate transport, cell envelope-ER membrane (reversible), no gene assigned.
- 1-phosphatidyl-1D-myo-inositol 4,5-bisphosphate [cell envelope] => 1-phosphatidyl-1D-myo-inositol 4,5-bisphosphate [endoplasmic reticulum membrane]. 1-phosphatidyl-1D-myo-inositol 4,5-bisphosphate transport, cell envelope-ER membrane, no gene assigned.
- 1-phosphatidyl-1D-myo-inositol 4,5-bisphosphate [endoplasmic reticulum membrane] => 1-phosphatidyl-1D-myo-inositol 4,5-bisphosphate [cell envelope]. 1-phosphatidyl-1D-myo-inositol 4,5-bisphosphate transport, cell envelope-ER membrane (reversible), no gene assigned.
- zymosteryl palmitoleate [endoplasmic reticulum membrane] => zymosteryl palmitoleate [cell envelope]. zymosteryl palmitoleate transport, ER membrane-cell envelope, no gene assigned.
- zymosteryl palmitoleate [cell envelope] => zymosteryl palmitoleate [endoplasmic reticulum membrane]. zymosteryl palmitoleate transport, ER membrane-cell envelope (reversible), no gene assigned.
- zymosteryl oleate [endoplasmic reticulum membrane] => zymosteryl oleate [cell envelope]. zymosteryl oleate transport, ER membrane-cell envelope, no gene assigned.
- zymosteryl oleate [cell envelope] => zymosteryl oleate [endoplasmic reticulum membrane]. zymosteryl oleate transport, ER membrane-cell envelope (reversible), no gene assigned.